Pyrimidine metabolism in Collinsella aerofaciens
Subsystem of Collinsella_aerofaciens_MODEL (pavan-kumar-s/community_modelling), a genome-scale metabolic model of Collinsella aerofaciens. It holds 34 reactions and 25 genes.
The model file names no subsystems; reactions are grouped by the subsystem or pathway that their identifiers have in BiGG, VMH, KEGG or MetaCyc, so a group may be only a fragment of its pathway.

1. ATP:CMP phosphotransferase (rxn00364_c0), EC 2.7.4.14, 2.7.4.25
   ATP + CMP + H+ <-> ADP + CDP  (cytosol)
   Genes: Collinsella_aerofaciens.CDS.1561 and Collinsella_aerofaciens.CDS.778
   Rhea 11601, 11603; KEGG R00512; MetaNetX MNXR97047

2. ATP:CDP phosphotransferase (rxn00409_c0), EC 2.7.4.6
   ATP + CDP <-> ADP + CTP  (cytosol)
   Genes: Collinsella_aerofaciens.CDS.1031
   Rhea 25240, 25238; KEGG R00570; MetaNetX MNXR101936

3. 2'-Deoxyuridine 5'-triphosphate:oxydized-thioredoxin 2'-oxidoreductase (rxn05235_c0), EC 1.17.4.2
   CTP + trdrd -> H2O + dCTP + trdox  (cytosol)
   Genes: Collinsella_aerofaciens.CDS.1179
   KEGG R02022; MetaNetX MNXR104076

4. ATP:dCDP phosphotransferase (rxn01673_c0), EC 2.7.4.6
   ATP + dCDP <-> ADP + dCTP  (cytosol)
   Genes: Collinsella_aerofaciens.CDS.1031
   Rhea 27679, 27681; KEGG R02326; MetaNetX MNXR101939

5. NADPH:oxidized-thioredoxin oxidoreductase (rxn05289_c0), EC 1.8.1.9, 1.6.4.5
   NADPH + H+ + trdox <-> NADP + trdrd  (cytosol)
   Genes: Collinsella_aerofaciens.CDS.741
   Rhea 20348; KEGG R02016; MetaNetX MNXR104766

6. 2'-Deoxyuridine 5'-triphosphate:oxydized-thioredoxin 2'-oxidoreductase (rxn05236_c0), EC 1.17.4.2
   UTP + trdrd -> H2O + dUTP + trdox  (cytosol)
   Genes: Collinsella_aerofaciens.CDS.1179
   KEGG R02023; MetaNetX MNXR104079

7. ATP:dUDP phosphotransferase (rxn01678_c0), EC 2.7.4.6
   ATP + dUDP <-> ADP + dUTP  (cytosol)
   Genes: Collinsella_aerofaciens.CDS.1031
   Rhea 28585, 28583; KEGG R02331; MetaNetX MNXR101938

8. dUTP nucleotidohydrolase (rxn01519_c0), EC 3.6.1.19, 3.6.1.23
   H2O + dUTP -> PPi + 2 H+ + dUMP  (cytosol)
   Genes: Collinsella_aerofaciens.CDS.739
   Rhea 10251, 10249; KEGG R02100; MetaNetX MNXR97822

9. ATP:dUMP phosphotransferase (rxn01517_c0), EC 2.7.4.9, 2.7.4.4
   ATP + H+ + dUMP <-> ADP + dUDP  (cytosol)
   Genes: Collinsella_aerofaciens.CDS.83
   Rhea 30656, 30658; KEGG R02098; MetaNetX MNXR105160

10. 2'-Deoxyuridine 5'-monophosphate phosphohydrolase (rxn01521_c0), EC 3.1.3.5
   H2O + dUMP -> Phosphate + Deoxyuridine  (cytosol)
   Genes: Collinsella_aerofaciens.CDS.270 or Collinsella_aerofaciens.CDS.45
   Rhea 29358; KEGG R02102; MetaNetX MNXR102028

11. 5,10-Methylenetetrahydrofolate:dUMP C-methyltransferase (rxn01520_c0), EC 2.1.1.45
   5-10-Methylenetetrahydrofolate + dUMP -> dTMP + Dihydrofolate  (cytosol)
   Genes: Collinsella_aerofaciens.CDS.913
   Rhea 12107, 12105; KEGG R02101; MetaNetX MNXR141921, MNXR104889

12. Thymidylate 5'-phosphohydrolase (rxn01145_c0), EC 3.1.3.5, 3.1.3.35
   H2O + dTMP -> Phosphate + Thymidine  (cytosol)
   Genes: Collinsella_aerofaciens.CDS.270 or Collinsella_aerofaciens.CDS.45
   Rhea 11083; KEGG R01569; MetaNetX MNXR102035

13. ATP:dTMP phosphotransferase (rxn01513_c0), EC 2.7.4.12, 2.7.4.9, 2.7.4.13
   ATP + H+ + dTMP <-> ADP + dTDP  (cytosol)
   Genes: Collinsella_aerofaciens.CDS.83
   Rhea 13518, 13520; KEGG R02094; MetaNetX MNXR97804

14. ATP:dTDP phosphotransferase (rxn01512_c0), EC 2.7.4.6
   ATP + dTDP <-> ADP + TTP  (cytosol)
   Genes: Collinsella_aerofaciens.CDS.1031
   Rhea 27683, 27685; KEGG R02093; MetaNetX MNXR141917, MNXR101937

15. CTP diphosphohydrolase (diphosphate-forming) (rxn00367_c0), EC 3.6.1.8, 3.6.1.65, 3.6.1.-
   H2O + CTP -> PPi + CMP + 2 H+  (cytosol)
   Genes: Collinsella_aerofaciens.CDS.42
   Rhea 27765, 27763; KEGG R00515; MetaNetX MNXR102053

16. ATP:2'-deoxy-5-hydroxymethylcytidine-5'-diphosphate phosphotransferase (rxn00107_c0), EC 2.7.4.6
   ATP + 2'-Deoxy-5-hydroxymethylcytidine-5'-diphosphate -> ADP + 2'-Deoxy-5-hydroxymethylcytidine-5'-triphosphate  (cytosol)
   Genes: Collinsella_aerofaciens.CDS.1031
   KEGG R00139; MetaNetX MNXR106405

17. ATP:dCMP phosphotransferase (rxn01219_c0), EC 2.7.4.14, 2.7.4.25
   ATP + H+ + dCMP <-> ADP + dCDP  (cytosol)
   Genes: Collinsella_aerofaciens.CDS.1561 and Collinsella_aerofaciens.CDS.778
   Rhea 25095, 25097; KEGG R01665; MetaNetX MNXR97053

18. 2'-Deoxycytidine 5'-monophosphate phosphohydrolase (rxn01218_c0), EC 3.1.3.-, 3.1.3.5
   H2O + dCMP -> Phosphate + Deoxycytidine  (cytosol)
   Genes: Collinsella_aerofaciens.CDS.270 or Collinsella_aerofaciens.CDS.45
   Rhea 29364, 29366; KEGG R01664; MetaNetX MNXR102033

19. dCMP aminohydrolase (rxn01217_c0), EC 3.5.4.12
   H2O + H+ + dCMP -> NH3 + dUMP  (cytosol)
   Genes: Collinsella_aerofaciens.CDS.211
   Rhea 22927, 22925; KEGG R01663; MetaNetX MNXR97185

20. (S)-Dihydroorotate amidohydrolase (rxn01465_c0), EC 3.5.2.3
   H2O + S-Dihydroorotate <-> H+ + N-Carbamoyl-L-aspartate  (cytosol)
   Genes: Collinsella_aerofaciens.CDS.694
   Rhea 24299; KEGG R01993; MetaNetX MNXR97428

21. Cytidine-5'-monophosphate phosphohydrolase (rxn00363_c0), EC 3.1.3.5, 3.1.3.91
   H2O + CMP -> Phosphate + Cytidine  (cytosol)
   Genes: Collinsella_aerofaciens.CDS.45 or Collinsella_aerofaciens.CDS.270
   Rhea 29368, 29370; KEGG R00511; MetaNetX MNXR102034

22. UMP:diphosphate phospho-alpha-D-ribosyltransferase (rxn00711_c0), EC 2.4.2.9
   Uracil + PRPP -> PPi + H+ + UMP  (cytosol)
   Genes: Collinsella_aerofaciens.CDS.1626 and Collinsella_aerofaciens.CDS.692
   Rhea 13020; KEGG R00966; MetaNetX MNXR105142

23. Uridine 5'-monophosphate phosphohydrolase (rxn00708_c0), EC 3.1.3.5
   H2O + UMP -> Phosphate + Uridine  (cytosol)
   Genes: Collinsella_aerofaciens.CDS.45 or Collinsella_aerofaciens.CDS.270
   Rhea 29362; KEGG R00963; MetaNetX MNXR102032

24. ATP:UMP phosphotransferase (rxn00119_c0), EC 2.7.4.22, 2.7.4.14, 2.7.4.4
   ATP + H+ + UMP <-> ADP + UDP  (cytosol)
   Genes: Collinsella_aerofaciens.CDS.681
   Rhea 24403, 24401; KEGG R00158; MetaNetX MNXR105118

25. P1,P4-bis(5'-uridyl)-tetraphosphate uridylohydrolase (rxn00714_c0), EC 3.6.1.17
   H2O + UppppU -> UTP + H+ + UMP  (cytosol)
   Genes: Collinsella_aerofaciens.CDS.1093
   KEGG R00969; MetaNetX MNXR106766, MNXR141855

26. Uridine triphosphate pyrophosphohydrolase (rxn00463_c0), EC 3.6.1.8, 3.6.1.19
   H2O + UTP -> PPi + 2 H+ + UMP  (cytosol)
   Genes: Collinsella_aerofaciens.CDS.42
   Rhea 29396, 29398; KEGG R00662; MetaNetX MNXR102055

27. UTP:L-glutamine amido-ligase (ADP-forming) (rxn00412_c0), EC 6.3.4.2
   H2O + ATP + L-Glutamine + UTP -> ADP + Phosphate + L-Glutamate + CTP + 2 H+  (cytosol)
   Genes: Collinsella_aerofaciens.CDS.1073
   Rhea 26427, 26429; KEGG R00573; MetaNetX MNXR96945

28. UTP:ammonia ligase(ADP-forming) (rxn00410_c0), EC 6.3.4.2
   ATP + NH3 + UTP -> ADP + Phosphate + CTP + 2 H+  (cytosol)
   Genes: Collinsella_aerofaciens.CDS.1073
   Rhea 16600, 16598; KEGG R00571; MetaNetX MNXR96944

29. ATP:UDP phosphotransferase (rxn00117_c0), EC 2.7.4.6
   ATP + UDP <-> ADP + UTP  (cytosol)
   Genes: Collinsella_aerofaciens.CDS.1031
   Rhea 25099, 25101; KEGG R00156; MetaNetX MNXR101935

30. hydrogen-carbonate:L-glutamine amido-ligase (ADP-forming, carbamate-phosphorylating) (rxn00414_c0), EC 6.3.5.5
   H2O + 2 ATP + L-Glutamine + H2CO3 -> 2 ADP + Phosphate + L-Glutamate + 2 H+ + Carbamoylphosphate  (cytosol)
   Genes: Collinsella_aerofaciens.CDS.1588 and Collinsella_aerofaciens.CDS.1587
   Rhea 18634, 18636; KEGG R00575; MetaNetX MNXR96485

31. Carbamoyl-phosphate:L-aspartate carbamoyltransferase (rxn01018_c0), EC 2.1.3.2
   L-Aspartate + Carbamoylphosphate -> Phosphate + H+ + N-Carbamoyl-L-aspartate  (cytosol)
   Genes: Collinsella_aerofaciens.CDS.693
   Rhea 20016; KEGG R01397; MetaNetX MNXR96080

32. (S)-dihydroorotate:NAD+ oxidoreductase (rxn01361_c0), EC 1.3.1.14, 1.3.3.2
   NAD + S-Dihydroorotate <-> NADH + H+ + Orotate  (cytosol)
   Genes: Collinsella_aerofaciens.CDS.696 or Collinsella_aerofaciens.CDS.695
   Rhea 13516; KEGG R01869; MetaNetX MNXR97424

33. Orotidine-5'-phosphate:diphosphate phospho-alpha-D-ribosyl-transferase (rxn01362_c0), EC 2.4.2.10
   PRPP + Orotate -> PPi + H+ + Orotidylic acid  (cytosol)
   Genes: Collinsella_aerofaciens.CDS.1480
   Rhea 10383; KEGG R01870; MetaNetX MNXR102231

34. orotidine-5'-phosphate carboxy-lyase (UMP-forming) (rxn00710_c0), EC 4.1.1.23
   H+ + Orotidylic acid -> CO2 + UMP  (cytosol)
   Genes: Collinsella_aerofaciens.CDS.697
   Rhea 11597, 11599; KEGG R00965; MetaNetX MNXR102190